Fatty acid metabolism - Thermoanaerobacter wiegelii
KEGG pathway twi01212
Organism: Thermoanaerobacter wiegelii (Prokaryotes > Bacteria > Clostridia > Thermoanaerobacter)
Genes are placed on KEGG's reference pathway by orthology. The organism may not use every step.
Class: Pathway map

[Fatty acid biosynthesis, elongation (module M00083, complete in this genome)]
(1) Acetyl-[acyl-carrier protein] + Malonyl-[acyl-carrier protein] => Acetoacetyl-[acp]. Acetyl-[acyl-carrier protein] + Malonyl-[acyl-carrier protein] <=> Acetoacetyl-[acp] + CO2 + Acyl-carrier protein (R04355, EC 2.3.1.179). Catalysed by 3-oxoacyl-[acyl-carrier-protein] synthase II: Thewi_1425.
(2) Acetoacetyl-[acp] => (3R)-3-Hydroxybutanoyl-[acyl-carrier protein]. (3R)-3-Hydroxybutanoyl-[acyl-carrier protein] + NADP+ <=> Acetoacetyl-[acp] + NADPH + H+ (R04533, EC 1.1.1.100). Catalysed by 3-oxoacyl-[acyl-carrier protein] reductase: Thewi_0068, Thewi_1427.
(3) (3R)-3-Hydroxybutanoyl-[acyl-carrier protein] => But-2-enoyl-[acyl-carrier protein]. (3R)-3-Hydroxybutanoyl-[acyl-carrier protein] <=> But-2-enoyl-[acyl-carrier protein] + H2O (R04428, EC 4.2.1.59). Catalysed by 3-hydroxyacyl-[acyl-carrier-protein] dehydratase: Thewi_0181.
(4) But-2-enoyl-[acyl-carrier protein] => Butyryl-[acp]. Butyryl-[acp] + NAD+ <=> But-2-enoyl-[acyl-carrier protein] + NADH + H+ (R04429, EC 1.3.1.9). Catalysed by enoyl-[acyl-carrier protein] reductase II: Thewi_1429.
(5) Butyryl-[acp] + Malonyl-[acyl-carrier protein] => 3-Oxohexanoyl-[acp]. Butyryl-[acp] + Malonyl-[acyl-carrier protein] <=> 3-Oxohexanoyl-[acp] + CO2 + Acyl-carrier protein (R04952, EC 2.3.1.179). Catalysed by 3-oxoacyl-[acyl-carrier-protein] synthase II: Thewi_1425.
(6) 3-Oxohexanoyl-[acp] => (3R)-3-Hydroxyhexanoyl-[acyl-carrier protein]. (3R)-3-Hydroxyhexanoyl-[acyl-carrier protein] + NADP+ <=> 3-Oxohexanoyl-[acp] + NADPH + H+ (R04953, EC 1.1.1.100). Catalysed by 3-oxoacyl-[acyl-carrier protein] reductase: Thewi_0068, Thewi_1427.
(7) (3R)-3-Hydroxyhexanoyl-[acyl-carrier protein] => trans-Hex-2-enoyl-[acp]. (3R)-3-Hydroxyhexanoyl-[acyl-carrier protein] <=> trans-Hex-2-enoyl-[acp] + H2O (R04954, EC 4.2.1.59). Catalysed by 3-hydroxyacyl-[acyl-carrier-protein] dehydratase: Thewi_0181.
(8) trans-Hex-2-enoyl-[acp] => Hexanoyl-[acp]. Hexanoyl-[acp] + NAD+ <=> trans-Hex-2-enoyl-[acp] + NADH + H+ (R04955, EC 1.3.1.9). Catalysed by enoyl-[acyl-carrier protein] reductase II: Thewi_1429.
(9) Hexanoyl-[acp] + Malonyl-[acyl-carrier protein] => 3-Oxooctanoyl-[acp]. Hexanoyl-[acp] + Malonyl-[acyl-carrier protein] <=> 3-Oxooctanoyl-[acp] + CO2 + Acyl-carrier protein (R04957, EC 2.3.1.179). Catalysed by 3-oxoacyl-[acyl-carrier-protein] synthase II: Thewi_1425.
(10) 3-Oxooctanoyl-[acp] => (3R)-3-Hydroxyoctanoyl-[acyl-carrier protein]. (3R)-3-Hydroxyoctanoyl-[acyl-carrier protein] + NADP+ <=> 3-Oxooctanoyl-[acp] + NADPH + H+ (R04536, EC 1.1.1.100). Catalysed by 3-oxoacyl-[acyl-carrier protein] reductase: Thewi_0068, Thewi_1427.
(11) (3R)-3-Hydroxyoctanoyl-[acyl-carrier protein] => trans-Oct-2-enoyl-[acp]. (3R)-3-Hydroxyoctanoyl-[acyl-carrier protein] <=> trans-Oct-2-enoyl-[acp] + H2O (R04537, EC 4.2.1.59). Catalysed by 3-hydroxyacyl-[acyl-carrier-protein] dehydratase: Thewi_0181.
(12) trans-Oct-2-enoyl-[acp] => Octanoyl-[acp]. Octanoyl-[acp] + NAD+ <=> trans-Oct-2-enoyl-[acp] + NADH + H+ (R04958, EC 1.3.1.9). Catalysed by enoyl-[acyl-carrier protein] reductase II: Thewi_1429.
(13) Octanoyl-[acp] + Malonyl-[acyl-carrier protein] => 3-Oxodecanoyl-[acp]. Octanoyl-[acp] + Malonyl-[acyl-carrier protein] <=> 3-Oxodecanoyl-[acp] + CO2 + Acyl-carrier protein (R04960, EC 2.3.1.179). Catalysed by 3-oxoacyl-[acyl-carrier-protein] synthase II: Thewi_1425.
(14) 3-Oxodecanoyl-[acp] => (3R)-3-Hydroxydecanoyl-[acyl-carrier protein]. (3R)-3-Hydroxydecanoyl-[acyl-carrier protein] + NADP+ <=> 3-Oxodecanoyl-[acp] + NADPH (R04534, EC 1.1.1.100). Catalysed by 3-oxoacyl-[acyl-carrier protein] reductase: Thewi_0068, Thewi_1427.
(15) (3R)-3-Hydroxydecanoyl-[acyl-carrier protein] => trans-Dec-2-enoyl-[acp]. (3R)-3-Hydroxydecanoyl-[acyl-carrier protein] <=> trans-Dec-2-enoyl-[acp] + H2O (R04535, EC 4.2.1.59). Catalysed by 3-hydroxyacyl-[acyl-carrier-protein] dehydratase: Thewi_0181.
(16) trans-Dec-2-enoyl-[acp] => Decanoyl-[acp]. Decanoyl-[acp] + NAD+ <=> trans-Dec-2-enoyl-[acp] + NADH + H+ (R04961, EC 1.3.1.9). Catalysed by enoyl-[acyl-carrier protein] reductase II: Thewi_1429.
(17) Decanoyl-[acp] + Malonyl-[acyl-carrier protein] => 3-Oxododecanoyl-[acp]. Decanoyl-[acp] + Malonyl-[acyl-carrier protein] <=> 3-Oxododecanoyl-[acp] + CO2 + Acyl-carrier protein (R04963, EC 2.3.1.179). Catalysed by 3-oxoacyl-[acyl-carrier-protein] synthase II: Thewi_1425.
(18) 3-Oxododecanoyl-[acp] => (3R)-3-Hydroxydodecanoyl-[acyl-carrier protein]. (3R)-3-Hydroxydodecanoyl-[acyl-carrier protein] + NADP+ <=> 3-Oxododecanoyl-[acp] + NADPH + H+ (R04964, EC 1.1.1.100). Catalysed by 3-oxoacyl-[acyl-carrier protein] reductase: Thewi_0068, Thewi_1427.
(19) (3R)-3-Hydroxydodecanoyl-[acyl-carrier protein] => trans-Dodec-2-enoyl-[acp]. (3R)-3-Hydroxydodecanoyl-[acyl-carrier protein] <=> trans-Dodec-2-enoyl-[acp] + H2O (R04965, EC 4.2.1.59). Catalysed by 3-hydroxyacyl-[acyl-carrier-protein] dehydratase: Thewi_0181.
(20) trans-Dodec-2-enoyl-[acp] => Dodecanoyl-[acyl-carrier protein]. Dodecanoyl-[acyl-carrier protein] + NAD+ <=> trans-Dodec-2-enoyl-[acp] + NADH + H+ (R04724, EC 1.3.1.9). Catalysed by enoyl-[acyl-carrier protein] reductase II: Thewi_1429.
(21) Dodecanoyl-[acyl-carrier protein] + Malonyl-[acyl-carrier protein] => 3-Oxotetradecanoyl-[acp]. Dodecanoyl-[acyl-carrier protein] + Malonyl-[acyl-carrier protein] <=> 3-Oxotetradecanoyl-[acp] + CO2 + Acyl-carrier protein (R04726, EC 2.3.1.179). Catalysed by 3-oxoacyl-[acyl-carrier-protein] synthase II: Thewi_1425.
(22) 3-Oxotetradecanoyl-[acp] => (3R)-3-Hydroxytetradecanoyl-[acyl-carrier protein]. (3R)-3-Hydroxytetradecanoyl-[acyl-carrier protein] + NADP+ <=> 3-Oxotetradecanoyl-[acp] + NADPH + H+ (R04566, EC 1.1.1.100). Catalysed by 3-oxoacyl-[acyl-carrier protein] reductase: Thewi_0068, Thewi_1427.
(23) (3R)-3-Hydroxytetradecanoyl-[acyl-carrier protein] => trans-Tetradec-2-enoyl-[acp]. (3R)-3-Hydroxytetradecanoyl-[acyl-carrier protein] <=> trans-Tetradec-2-enoyl-[acp] + H2O (R04568, EC 4.2.1.59). Catalysed by 3-hydroxyacyl-[acyl-carrier-protein] dehydratase: Thewi_0181.
(24) trans-Tetradec-2-enoyl-[acp] => Tetradecanoyl-[acp]. Tetradecanoyl-[acp] + NAD+ <=> trans-Tetradec-2-enoyl-[acp] + NADH + H+ (R04966, EC 1.3.1.9). Catalysed by enoyl-[acyl-carrier protein] reductase II: Thewi_1429.
(25) Tetradecanoyl-[acp] + Malonyl-[acyl-carrier protein] => 3-Oxohexadecanoyl-[acp]. Tetradecanoyl-[acp] + Malonyl-[acyl-carrier protein] <=> 3-Oxohexadecanoyl-[acp] + CO2 + Acyl-carrier protein (R04968, EC 2.3.1.179). Catalysed by 3-oxoacyl-[acyl-carrier-protein] synthase II: Thewi_1425.
(26) 3-Oxohexadecanoyl-[acp] => (3R)-3-Hydroxypalmitoyl-[acyl-carrier protein]. (3R)-3-Hydroxypalmitoyl-[acyl-carrier protein] + NADP+ <=> 3-Oxohexadecanoyl-[acp] + NADPH + H+ (R04543, EC 1.1.1.100). Catalysed by 3-oxoacyl-[acyl-carrier protein] reductase: Thewi_0068, Thewi_1427.
(27) (3R)-3-Hydroxypalmitoyl-[acyl-carrier protein] => trans-Hexadec-2-enoyl-[acp]. (3R)-3-Hydroxypalmitoyl-[acyl-carrier protein] <=> trans-Hexadec-2-enoyl-[acp] + H2O (R04544, EC 4.2.1.59). Catalysed by 3-hydroxyacyl-[acyl-carrier-protein] dehydratase: Thewi_0181.
(28) trans-Hexadec-2-enoyl-[acp] => Hexadecanoyl-[acp]. Hexadecanoyl-[acp] + NAD+ <=> trans-Hexadec-2-enoyl-[acp] + NADH + H+ (R04969, EC 1.3.1.9). Catalysed by enoyl-[acyl-carrier protein] reductase II: Thewi_1429.

[Fatty acid biosynthesis, initiation (module M00082, partly present)]
(1) Acetyl-CoA => Malonyl-CoA. Reaction R00742. No gene is listed for this step.
(2) Malonyl-CoA => Malonyl-[acyl-carrier protein]. Malonyl-CoA + Acyl-carrier protein <=> CoA + Malonyl-[acyl-carrier protein] (R01626, EC 2.3.1.39). Catalysed by [acyl-carrier-protein] S-malonyltransferase: Thewi_1428.
(3) From the substrate of step 1: Acetyl-CoA => Acetyl-[acyl-carrier protein]. Reaction R01624. No gene is listed for this step.
(4) Acetyl-[acyl-carrier protein] + Malonyl-[acyl-carrier protein] => Acetoacetyl-[acp]. Reaction R04355 (Thewi_1425), as in step 1 of module M00083.
* Alternative to steps 3-4: Acetyl-CoA + Malonyl-[acyl-carrier protein] => Acetoacetyl-[acp]. Acetyl-CoA + Malonyl-[acyl-carrier protein] <=> Acetoacetyl-[acp] + CoA + CO2 (R10707, EC 2.3.1.180). Catalysed by 3-oxoacyl-[acyl-carrier-protein] synthase III: Thewi_0631, Thewi_0635, Thewi_1430.

[Further reactions]
* Hexanoyl-CoA => trans-Hex-2-enoyl-CoA. Hexanoyl-CoA + FAD <=> trans-Hex-2-enoyl-CoA + FADH2 (R04751, EC 1.3.8.1). Catalysed by butyryl-CoA dehydrogenase: Thewi_0616.
* 3-Oxohexanoyl-CoA <=> Butanoyl-CoA + Acetyl-CoA. Acetyl-CoA + Butanoyl-CoA <=> CoA + 3-Oxohexanoyl-CoA (R01177, EC 2.3.1.9). Catalysed by acetyl-CoA C-acetyltransferase: Thewi_0622.
* Butanoyl-CoA <=> Crotonoyl-CoA. Butanoyl-CoA + FAD <=> FADH2 + Crotonoyl-CoA (R01175, EC 1.3.8.1). Catalysed by butyryl-CoA dehydrogenase: Thewi_0616.
* Acetoacetyl-CoA <=> Acetyl-CoA. 2 Acetyl-CoA <=> CoA + Acetoacetyl-CoA (R00238, EC 2.3.1.9). Catalysed by acetyl-CoA C-acetyltransferase: Thewi_0622.
* Hexadecanoic acid => Palmitoyl-CoA. ATP + Hexadecanoic acid + CoA <=> AMP + Palmitoyl-CoA + Diphosphate (R01280, EC 6.2.1.3). Catalysed by long-chain-fatty-acid---CoA ligase: Thewi_1933.
* Hexadecanoyl-[acp] => 3-Oxostearoyl-[acp]. Hexadecanoyl-[acp] + Malonyl-[acyl-carrier protein] <=> 3-Oxostearoyl-[acp] + Acyl-carrier protein + CO2 (R07762, EC 2.3.1.179). Catalysed by 3-oxoacyl-[acyl-carrier-protein] synthase II: Thewi_1425.
* 3-Oxostearoyl-[acp] => (3R)-3-Hydroxyoctadecanoyl-[acyl-carrier protein]. 3-Oxostearoyl-[acp] + NADPH + H+ <=> (3R)-3-Hydroxyoctadecanoyl-[acyl-carrier protein] + NADP+ (R07763, EC 1.1.1.100). Catalysed by 3-oxoacyl-[acyl-carrier protein] reductase: Thewi_0068, Thewi_1427.
* (3R)-3-Hydroxyoctadecanoyl-[acyl-carrier protein] => (2E)-Octadecenoyl-[acp]. (3R)-3-Hydroxyoctadecanoyl-[acyl-carrier protein] <=> (2E)-Octadecenoyl-[acp] + H2O (R07764, EC 2.3.1.-, 4.2.1.-). Catalysed by 3-hydroxyacyl-[acyl-carrier-protein] dehydratase: Thewi_0181.
* (2E)-Octadecenoyl-[acp] => Octadecanoyl-[acyl-carrier protein]. (2E)-Octadecenoyl-[acp] + NADH + H+ <=> Octadecanoyl-[acyl-carrier protein] + NAD+ (R07765, EC 1.3.1.9). Catalysed by enoyl-[acyl-carrier protein] reductase II: Thewi_1429.

[Modules complete in this genome]
* beta-Oxidation, acyl-CoA synthesis (M00086)
* Fatty acid biosynthesis, elongation (M00083)
